One subsystem of AGORA2 Helicobacter pylori Hp H 3, a genome-scale metabolic model of Helicobacter pylori Hp H 3, version 2.01: 10 reactions and 10 genes.
Reactions are grouped by the subsystem they have in other AGORA2 strains.

1. L-alanine dehydrogenase, EC 1.4.1.1
   L-alanine + Water + Nicotinamide adenine dinucleotide -> proton + Nicotinamide adenine dinucleotide - reduced + Ammonium + Pyruvate  (cytoplasm)
   Genes: 992059.3.1518.peg

2. Alanine Racemase, EC 5.1.1.1
   L-alanine <-> D-alanine  (cytoplasm)
   Genes: 992059.3.1169.peg

3. D-alanine--D-alanine ligase (EC 6.3.2.4)
   2 D-alanine + ATP -> ADP + D-Alanyl-D-alanine + proton + hydrogenphosphate  (cytoplasm)

4. D-Amino acid dehydrogenase, EC 1.4.99.1
   D-alanine + Flavin adenine dinucleotide oxidized + Water -> Flavin adenine dinucleotide reduced + Ammonium + Pyruvate  (cytoplasm)
   Genes: DV53_RS08010

5. Argininosuccinate Lyase, EC 4.3.2.1
   N(omega)-(L-Arginino)succinate <-> L-arginine + Fumarate  (cytoplasm)
   Genes: 992059.3.1233_25.peg

6. L Aspartate ammonia ligase ADP forming, irreversible
   L-aspartate + ATP + Ammonium -> ADP + L-asparagine + proton + hydrogenphosphate  (cytoplasm)
   Genes: WP_001197187.1

7. L-Asparagine:hydroxylamine gamma-aspartyltransferase
   L-asparagine + proton + Hydroxylamine <-> L-Aspartylhydroxamate + Ammonium  (cytoplasm)
   Genes: WP_000117381.1

8. L-Asparagine Amidohydrolase / Cyanoamino Acid Metabolism / Nitrogen Metabolism Ec:3.5.1.1 Ec:3.5.1.38
   L-asparagine + Water -> L-aspartate + Ammonium  (cytoplasm)
   Genes: 992059.3.886_15.peg

9. L-aspartase, EC 4.3.1.1
   L-aspartate -> Fumarate + Ammonium  (cytoplasm)
   Genes: WP_001217501.1 or DV53_RS06350

10. Aspartate Transaminase, EC 2.6.1.1
   2-Oxoglutarate + L-aspartate <-> L-glutamate + Oxaloacetate  (cytoplasm)
   Genes: 992059.3.835.peg

Genes: 992059.3.1518.peg, 992059.3.1169.peg, 992059.3.1233_25.peg, WP_001197187.1, WP_001217501.1, DV53_RS06350, 992059.3.835.peg, DV53_RS08010, WP_000117381.1, 992059.3.886_15.peg

Subsystem: Alanine and aspartate metabolism